Pathway: Metabolic pathways - Helicobacter pylori oki112 (part 1 of 4)
KEGG pathway hpyc01100
Organism: Helicobacter pylori oki112 (Prokaryotes > Bacteria > Campylobacterota > Helicobacter)
Projected from a reference pathway through KEGG orthologs, so not all of it need apply to this organism.
Class: Pathway map

[Fatty acid biosynthesis, elongation (module M00083, complete in this genome)]
1. Acetyl-[acyl-carrier protein] + Malonyl-[acyl-carrier protein] <=> Acetoacetyl-[acp]. Acetyl-[acyl-carrier protein] + Malonyl-[acyl-carrier protein] <=> Acetoacetyl-[acp] + CO2 + Acyl-carrier protein (R04355, EC 2.3.1.179). Catalysed by 3-oxoacyl-[acyl-carrier-protein] synthase II: HPOKI112_04255.
2. Acetoacetyl-[acp] <=> (3R)-3-Hydroxybutanoyl-[acyl-carrier protein]. (3R)-3-Hydroxybutanoyl-[acyl-carrier protein] + NADP+ <=> Acetoacetyl-[acp] + NADPH + H+ (R04533, EC 1.1.1.100). Catalysed by 3-oxoacyl-[acyl-carrier protein] reductase: HPOKI112_04240.
3. (3R)-3-Hydroxybutanoyl-[acyl-carrier protein] <=> But-2-enoyl-[acyl-carrier protein]. (3R)-3-Hydroxybutanoyl-[acyl-carrier protein] <=> But-2-enoyl-[acyl-carrier protein] + H2O (R04428, EC 4.2.1.59). Catalysed by 3-hydroxyacyl-[acyl-carrier-protein] dehydratase: HPOKI112_00395.
4. But-2-enoyl-[acyl-carrier protein] <=> Butyryl-[acp]. Butyryl-[acp] + NAD+ <=> But-2-enoyl-[acyl-carrier protein] + NADH + H+ (R04429, EC 1.3.1.9). Catalysed by enoyl-[acyl-carrier protein] reductase I: HPOKI112_01265. Alternatively: Butyryl-[acp] + NADP+ <=> But-2-enoyl-[acyl-carrier protein] + NADPH + H+ (R04430, EC 1.3.1.10). Catalysed by enoyl-[acyl-carrier protein] reductase I: HPOKI112_01265.
5. Butyryl-[acp] + Malonyl-[acyl-carrier protein] <=> 3-Oxohexanoyl-[acp]. Butyryl-[acp] + Malonyl-[acyl-carrier protein] <=> 3-Oxohexanoyl-[acp] + CO2 + Acyl-carrier protein (R04952, EC 2.3.1.179). Catalysed by 3-oxoacyl-[acyl-carrier-protein] synthase II: HPOKI112_04255.
6. 3-Oxohexanoyl-[acp] <=> (3R)-3-Hydroxyhexanoyl-[acyl-carrier protein]. (3R)-3-Hydroxyhexanoyl-[acyl-carrier protein] + NADP+ <=> 3-Oxohexanoyl-[acp] + NADPH + H+ (R04953, EC 1.1.1.100). Catalysed by 3-oxoacyl-[acyl-carrier protein] reductase: HPOKI112_04240.
7. (3R)-3-Hydroxyhexanoyl-[acyl-carrier protein] <=> trans-Hex-2-enoyl-[acp]. (3R)-3-Hydroxyhexanoyl-[acyl-carrier protein] <=> trans-Hex-2-enoyl-[acp] + H2O (R04954, EC 4.2.1.59). Catalysed by 3-hydroxyacyl-[acyl-carrier-protein] dehydratase: HPOKI112_00395.
8. trans-Hex-2-enoyl-[acp] <=> Hexanoyl-[acp]. Hexanoyl-[acp] + NAD+ <=> trans-Hex-2-enoyl-[acp] + NADH + H+ (R04955, EC 1.3.1.9). Catalysed by enoyl-[acyl-carrier protein] reductase I: HPOKI112_01265. Alternatively: Hexanoyl-[acp] + NADP+ <=> trans-Hex-2-enoyl-[acp] + NADPH + H+ (R04956, EC 1.3.1.10). Catalysed by enoyl-[acyl-carrier protein] reductase I: HPOKI112_01265.
9. Hexanoyl-[acp] + Malonyl-[acyl-carrier protein] <=> 3-Oxooctanoyl-[acp]. Hexanoyl-[acp] + Malonyl-[acyl-carrier protein] <=> 3-Oxooctanoyl-[acp] + CO2 + Acyl-carrier protein (R04957, EC 2.3.1.179). Catalysed by 3-oxoacyl-[acyl-carrier-protein] synthase II: HPOKI112_04255.
10. 3-Oxooctanoyl-[acp] <=> (3R)-3-Hydroxyoctanoyl-[acyl-carrier protein]. (3R)-3-Hydroxyoctanoyl-[acyl-carrier protein] + NADP+ <=> 3-Oxooctanoyl-[acp] + NADPH + H+ (R04536, EC 1.1.1.100). Catalysed by 3-oxoacyl-[acyl-carrier protein] reductase: HPOKI112_04240.
11. (3R)-3-Hydroxyoctanoyl-[acyl-carrier protein] <=> trans-Oct-2-enoyl-[acp]. (3R)-3-Hydroxyoctanoyl-[acyl-carrier protein] <=> trans-Oct-2-enoyl-[acp] + H2O (R04537, EC 4.2.1.59). Catalysed by 3-hydroxyacyl-[acyl-carrier-protein] dehydratase: HPOKI112_00395.
12. trans-Oct-2-enoyl-[acp] <=> Octanoyl-[acp]. Octanoyl-[acp] + NAD+ <=> trans-Oct-2-enoyl-[acp] + NADH + H+ (R04958, EC 1.3.1.9). Catalysed by enoyl-[acyl-carrier protein] reductase I: HPOKI112_01265. Alternatively: Octanoyl-[acp] + NADP+ <=> trans-Oct-2-enoyl-[acp] + NADPH + H+ (R04959, EC 1.3.1.10). Catalysed by enoyl-[acyl-carrier protein] reductase I: HPOKI112_01265.
13. Octanoyl-[acp] + Malonyl-[acyl-carrier protein] <=> 3-Oxodecanoyl-[acp]. Octanoyl-[acp] + Malonyl-[acyl-carrier protein] <=> 3-Oxodecanoyl-[acp] + CO2 + Acyl-carrier protein (R04960, EC 2.3.1.179). Catalysed by 3-oxoacyl-[acyl-carrier-protein] synthase II: HPOKI112_04255.
14. 3-Oxodecanoyl-[acp] <=> (3R)-3-Hydroxydecanoyl-[acyl-carrier protein]. (3R)-3-Hydroxydecanoyl-[acyl-carrier protein] + NADP+ <=> 3-Oxodecanoyl-[acp] + NADPH (R04534, EC 1.1.1.100). Catalysed by 3-oxoacyl-[acyl-carrier protein] reductase: HPOKI112_04240.
15. (3R)-3-Hydroxydecanoyl-[acyl-carrier protein] <=> trans-Dec-2-enoyl-[acp]. (3R)-3-Hydroxydecanoyl-[acyl-carrier protein] <=> trans-Dec-2-enoyl-[acp] + H2O (R04535, EC 4.2.1.59). Catalysed by 3-hydroxyacyl-[acyl-carrier-protein] dehydratase: HPOKI112_00395.
16. trans-Dec-2-enoyl-[acp] <=> Decanoyl-[acp]. Decanoyl-[acp] + NAD+ <=> trans-Dec-2-enoyl-[acp] + NADH + H+ (R04961, EC 1.3.1.9). Catalysed by enoyl-[acyl-carrier protein] reductase I: HPOKI112_01265. Alternatively: Decanoyl-[acp] + NADP+ <=> trans-Dec-2-enoyl-[acp] + NADPH + H+ (R04962, EC 1.3.1.10). Catalysed by enoyl-[acyl-carrier protein] reductase I: HPOKI112_01265.
17. Decanoyl-[acp] + Malonyl-[acyl-carrier protein] <=> 3-Oxododecanoyl-[acp]. Decanoyl-[acp] + Malonyl-[acyl-carrier protein] <=> 3-Oxododecanoyl-[acp] + CO2 + Acyl-carrier protein (R04963, EC 2.3.1.179). Catalysed by 3-oxoacyl-[acyl-carrier-protein] synthase II: HPOKI112_04255.
18. 3-Oxododecanoyl-[acp] <=> (3R)-3-Hydroxydodecanoyl-[acyl-carrier protein]. (3R)-3-Hydroxydodecanoyl-[acyl-carrier protein] + NADP+ <=> 3-Oxododecanoyl-[acp] + NADPH + H+ (R04964, EC 1.1.1.100). Catalysed by 3-oxoacyl-[acyl-carrier protein] reductase: HPOKI112_04240.
19. (3R)-3-Hydroxydodecanoyl-[acyl-carrier protein] <=> trans-Dodec-2-enoyl-[acp]. (3R)-3-Hydroxydodecanoyl-[acyl-carrier protein] <=> trans-Dodec-2-enoyl-[acp] + H2O (R04965, EC 4.2.1.59). Catalysed by 3-hydroxyacyl-[acyl-carrier-protein] dehydratase: HPOKI112_00395.
20. trans-Dodec-2-enoyl-[acp] <=> Dodecanoyl-[acyl-carrier protein]. Dodecanoyl-[acyl-carrier protein] + NAD+ <=> trans-Dodec-2-enoyl-[acp] + NADH + H+ (R04724, EC 1.3.1.9). Catalysed by enoyl-[acyl-carrier protein] reductase I: HPOKI112_01265. Alternatively: Dodecanoyl-[acyl-carrier protein] + NADP+ <=> trans-Dodec-2-enoyl-[acp] + NADPH + H+ (R04725, EC 1.3.1.10). Catalysed by enoyl-[acyl-carrier protein] reductase I: HPOKI112_01265.
21. Dodecanoyl-[acyl-carrier protein] + Malonyl-[acyl-carrier protein] <=> 3-Oxotetradecanoyl-[acp]. Dodecanoyl-[acyl-carrier protein] + Malonyl-[acyl-carrier protein] <=> 3-Oxotetradecanoyl-[acp] + CO2 + Acyl-carrier protein (R04726, EC 2.3.1.179). Catalysed by 3-oxoacyl-[acyl-carrier-protein] synthase II: HPOKI112_04255.
22. 3-Oxotetradecanoyl-[acp] <=> (3R)-3-Hydroxytetradecanoyl-[acyl-carrier protein]. (3R)-3-Hydroxytetradecanoyl-[acyl-carrier protein] + NADP+ <=> 3-Oxotetradecanoyl-[acp] + NADPH + H+ (R04566, EC 1.1.1.100). Catalysed by 3-oxoacyl-[acyl-carrier protein] reductase: HPOKI112_04240.
23. (3R)-3-Hydroxytetradecanoyl-[acyl-carrier protein] <=> trans-Tetradec-2-enoyl-[acp]. (3R)-3-Hydroxytetradecanoyl-[acyl-carrier protein] <=> trans-Tetradec-2-enoyl-[acp] + H2O (R04568, EC 4.2.1.59). Catalysed by 3-hydroxyacyl-[acyl-carrier-protein] dehydratase: HPOKI112_00395.
24. trans-Tetradec-2-enoyl-[acp] <=> Tetradecanoyl-[acp]. Tetradecanoyl-[acp] + NAD+ <=> trans-Tetradec-2-enoyl-[acp] + NADH + H+ (R04966, EC 1.3.1.9). Catalysed by enoyl-[acyl-carrier protein] reductase I: HPOKI112_01265. Alternatively: Tetradecanoyl-[acp] + NADP+ <=> trans-Tetradec-2-enoyl-[acp] + NADPH + H+ (R04967, EC 1.3.1.10). Catalysed by enoyl-[acyl-carrier protein] reductase I: HPOKI112_01265.
25. Tetradecanoyl-[acp] + Malonyl-[acyl-carrier protein] <=> 3-Oxohexadecanoyl-[acp]. Tetradecanoyl-[acp] + Malonyl-[acyl-carrier protein] <=> 3-Oxohexadecanoyl-[acp] + CO2 + Acyl-carrier protein (R04968, EC 2.3.1.179). Catalysed by 3-oxoacyl-[acyl-carrier-protein] synthase II: HPOKI112_04255.
26. 3-Oxohexadecanoyl-[acp] <=> (3R)-3-Hydroxypalmitoyl-[acyl-carrier protein]. (3R)-3-Hydroxypalmitoyl-[acyl-carrier protein] + NADP+ <=> 3-Oxohexadecanoyl-[acp] + NADPH + H+ (R04543, EC 1.1.1.100). Catalysed by 3-oxoacyl-[acyl-carrier protein] reductase: HPOKI112_04240.
27. (3R)-3-Hydroxypalmitoyl-[acyl-carrier protein] <=> trans-Hexadec-2-enoyl-[acp]. (3R)-3-Hydroxypalmitoyl-[acyl-carrier protein] <=> trans-Hexadec-2-enoyl-[acp] + H2O (R04544, EC 4.2.1.59). Catalysed by 3-hydroxyacyl-[acyl-carrier-protein] dehydratase: HPOKI112_00395.
28. trans-Hexadec-2-enoyl-[acp] <=> Hexadecanoyl-[acp]. Hexadecanoyl-[acp] + NAD+ <=> trans-Hexadec-2-enoyl-[acp] + NADH + H+ (R04969, EC 1.3.1.9). Catalysed by enoyl-[acyl-carrier protein] reductase I: HPOKI112_01265. Alternatively: Hexadecanoyl-[acp] + NADP+ <=> trans-Hexadec-2-enoyl-[acp] + NADPH + H+ (R04970, EC 1.3.1.10). Catalysed by enoyl-[acyl-carrier protein] reductase I: HPOKI112_01265.

[Heme biosynthesis, plants and bacteria, glutamate => heme (module M00121, complete in this genome)]
1. L-Glutamate <=> L-Glutamyl-tRNA(Glu). tRNA(Glu) + L-Glutamate + ATP <=> L-Glutamyl-tRNA(Glu) + Diphosphate + AMP (R05578, EC 6.1.1.17). Catalysed by glutamyl-tRNA synthetase: HPOKI112_02560, HPOKI112_03825.
2. L-Glutamyl-tRNA(Glu) <=> (S)-4-Amino-5-oxopentanoate. L-Glutamyl-tRNA(Glu) + NADPH + H+ <=> (S)-4-Amino-5-oxopentanoate + tRNA(Glu) + NADP+ (R04109, EC 1.2.1.70). Catalysed by glutamyl-tRNA reductase: HPOKI112_01495.
3. (S)-4-Amino-5-oxopentanoate <=> 5-Aminolevulinate. 5-Aminolevulinate <=> (S)-4-Amino-5-oxopentanoate (R02272, EC 5.4.3.8). Catalysed by glutamate-1-semialdehyde 2,1-aminomutase: HPOKI112_01820.
4. 5-Aminolevulinate <=> Porphobilinogen. 2 5-Aminolevulinate <=> Porphobilinogen + 2 H2O (R00036, EC 4.2.1.24). Catalysed by porphobilinogen synthase: HPOKI112_01115.
5. Porphobilinogen <=> Hydroxymethylbilane. 4 Porphobilinogen + H2O <=> Hydroxymethylbilane + 4 Ammonia (R00084, EC 2.5.1.61). Catalysed by hydroxymethylbilane synthase: HPOKI112_01485.
6. Hydroxymethylbilane <=> Uroporphyrinogen III. Hydroxymethylbilane <=> Uroporphyrinogen III + H2O (R03165, EC 4.2.1.75). Catalysed by uroporphyrinogen-III synthase: HPOKI112_06505.
7. Uroporphyrinogen III <=> Coproporphyrinogen III. Uroporphyrinogen III <=> Coproporphyrinogen III + 4 CO2 (R03197, EC 4.1.1.37). Catalysed by uroporphyrinogen decarboxylase: HPOKI112_04020.
8. Coproporphyrinogen III <=> Protoporphyrinogen IX. Coproporphyrinogen III + 2 S-Adenosyl-L-methionine <=> Protoporphyrinogen IX + 2 CO2 + 2 L-Methionine + 2 5'-Deoxyadenosine (R06895, EC 1.3.98.3). Catalysed by oxygen-independent coproporphyrinogen III oxidase: HPOKI112_03715.
9. Protoporphyrinogen IX <=> Protoporphyrin. Protoporphyrinogen IX + 3 Acceptor <=> Protoporphyrin + 3 Reduced acceptor (R12605, EC 1.3.99.-). Catalysed by protoporphyrinogen IX oxidase: HPOKI112_07520.
10. Protoporphyrin <=> Heme. Protoporphyrin + Fe2+ <=> Heme + 2 H+ (R00310, EC 4.98.1.1). Catalysed by protoporphyrin/coproporphyrin ferrochelatase: HPOKI112_05690.

[Deoxyribonucleotide biosynthesis, ADP/GDP/CDP/UDP => dATP/dGTP/dCTP/dUTP (module M00053, complete in this genome)]
1. ADP <=> dADP. dADP + Thioredoxin disulfide + H2O <=> Thioredoxin + ADP (R02017, EC 1.17.4.1). Catalysed by ribonucleoside-diphosphate reductase alpha chain: HPOKI112_03655; ribonucleoside-diphosphate reductase beta chain: HPOKI112_05750.
2. dADP <=> dATP. ATP + dADP <=> ADP + dATP (R01137, EC 2.7.4.6). Catalysed by nucleoside-diphosphate kinase: ndk (HPOKI112_01280).
3. New starting compound: GDP <=> dGDP. dGDP + Thioredoxin disulfide + H2O <=> GDP + Thioredoxin (R02019, EC 1.17.4.1). Catalysed by ribonucleoside-diphosphate reductase alpha chain: HPOKI112_03655; ribonucleoside-diphosphate reductase beta chain: HPOKI112_05750.
4. dGDP <=> dGTP. ATP + dGDP <=> ADP + dGTP (R01857, EC 2.7.4.6). Catalysed by nucleoside-diphosphate kinase: ndk.
5. New starting compound: CDP <=> dCDP. dCDP + Thioredoxin disulfide + H2O <=> Thioredoxin + CDP (R02024, EC 1.17.4.1). Catalysed by ribonucleoside-diphosphate reductase alpha chain: HPOKI112_03655; ribonucleoside-diphosphate reductase beta chain: HPOKI112_05750.
6. dCDP <=> dCTP. ATP + dCDP <=> ADP + dCTP (R02326, EC 2.7.4.6). Catalysed by nucleoside-diphosphate kinase: ndk.
7. New starting compound: UDP <=> dUDP. dUDP + Thioredoxin disulfide + H2O <=> Thioredoxin + UDP (R02018, EC 1.17.4.1). Catalysed by ribonucleoside-diphosphate reductase alpha chain: HPOKI112_03655; ribonucleoside-diphosphate reductase beta chain: HPOKI112_05750.
8. dUDP <=> dUTP. ATP + dUDP <=> ADP + dUTP (R02331, EC 2.7.4.6). Catalysed by nucleoside-diphosphate kinase: ndk.

[PreQ1 biosynthesis, GTP => 7-Aminomethyl-7-deazaguanine (module M00988, complete in this genome)]
1. GTP <=> Formamidopyrimidine nucleoside triphosphate. GTP + H2O <=> Formamidopyrimidine nucleoside triphosphate (R00428, EC 3.5.4.16). Catalysed by GTP cyclohydrolase IA: HPOKI112_04885; GTP cyclohydrolase I: HPOKI112_05065.
2. Formamidopyrimidine nucleoside triphosphate <=> 2,5-Diaminopyrimidine nucleoside triphosphate. Formamidopyrimidine nucleoside triphosphate + H2O <=> 2,5-Diaminopyrimidine nucleoside triphosphate + Formate (R05046, EC 3.5.4.16). Catalysed by GTP cyclohydrolase IA: HPOKI112_04885; GTP cyclohydrolase I: HPOKI112_05065.
3. 2,5-Diaminopyrimidine nucleoside triphosphate <=> 2,5-Diamino-6-(5'-triphosphoryl-3',4'-trihydroxy-2'-oxopentyl)-amino-4-oxopyrimidine (R05048, EC 3.5.4.16). Catalysed by GTP cyclohydrolase IA: HPOKI112_04885; GTP cyclohydrolase I: HPOKI112_05065.
4. 2,5-Diamino-6-(5'-triphosphoryl-3',4'-trihydroxy-2'-oxopentyl)-amino-4-oxopyrimidine <=> 7,8-Dihydroneopterin 3'-triphosphate. 7,8-Dihydroneopterin 3'-triphosphate + H2O <=> 2,5-Diamino-6-(5'-triphosphoryl-3',4'-trihydroxy-2'-oxopentyl)-amino-4-oxopyrimidine (R04639, EC 3.5.4.16). Catalysed by GTP cyclohydrolase IA: HPOKI112_04885; GTP cyclohydrolase I: HPOKI112_05065.
5. 7,8-Dihydroneopterin 3'-triphosphate <=> 6-Carboxy-5,6,7,8-tetrahydropterin. 7,8-Dihydroneopterin 3'-triphosphate + H2O <=> 6-Carboxy-5,6,7,8-tetrahydropterin + Acetaldehyde + Triphosphate (R09959, EC 4.1.2.50). Catalysed by 6-pyruvoyltetrahydropterin/6-carboxytetrahydropterin synthase: HPOKI112_04905.
6. 6-Carboxy-5,6,7,8-tetrahydropterin <=> 7-Carboxy-7-carbaguanine. 6-Carboxy-5,6,7,8-tetrahydropterin <=> 7-Carboxy-7-carbaguanine + Ammonia (R10002, EC 4.3.99.3). Catalysed by 7-carboxy-7-deazaguanine synthase: HPOKI112_04910.
7. 7-Carboxy-7-carbaguanine <=> 7-Cyano-7-carbaguanine. 2 ATP + Ammonia + 7-Carboxy-7-carbaguanine <=> 2 AMP + 2 Diphosphate + 7-Cyano-7-carbaguanine (R09978, EC 6.3.4.20). Catalysed by 7-cyano-7-deazaguanine synthase: HPOKI112_03850.
8. 7-Cyano-7-carbaguanine <=> 7-Aminomethyl-7-carbaguanine. 7-Aminomethyl-7-carbaguanine + 2 NADP+ <=> 7-Cyano-7-carbaguanine + 2 NADPH + 2 H+ (R07605, EC 1.7.1.13). Catalysed by 7-cyano-7-deazaguanine reductase: HPOKI112_00300.

[Shikimate pathway, phosphoenolpyruvate + erythrose-4P => chorismate (module M00022, complete in this genome)]
1. Phosphoenolpyruvate + D-Erythrose 4-phosphate <=> 2-Dehydro-3-deoxy-D-arabino-heptonate 7-phosphate. Phosphoenolpyruvate + D-Erythrose 4-phosphate + H2O <=> 2-Dehydro-3-deoxy-D-arabino-heptonate 7-phosphate + Orthophosphate (R01826, EC 2.5.1.54). Catalysed by 3-deoxy-7-phosphoheptulonate synthase: HPOKI112_00955.
2. 2-Dehydro-3-deoxy-D-arabino-heptonate 7-phosphate <=> 3-Dehydroquinate. 2-Dehydro-3-deoxy-D-arabino-heptonate 7-phosphate <=> 3-Dehydroquinate + Orthophosphate (R03083, EC 4.2.3.4). Catalysed by 3-dehydroquinate synthase: HPOKI112_01705.
3. 3-Dehydroquinate <=> 3-Dehydroshikimate. 3-Dehydroquinate <=> 3-Dehydroshikimate + H2O (R03084, EC 4.2.1.10). Catalysed by 3-dehydroquinate dehydratase II: HPOKI112_02340.
4. 3-Dehydroshikimate <=> Shikimate. Shikimate + NADP+ <=> 3-Dehydroshikimate + NADPH + H+ (R02413, EC 1.1.1.25). Catalysed by shikimate dehydrogenase: HPOKI112_06645.
5. Shikimate <=> Shikimate 3-phosphate. ATP + Shikimate <=> ADP + Shikimate 3-phosphate (R02412, EC 2.7.1.71). Catalysed by shikimate kinase: HPOKI112_01080.
6. Shikimate 3-phosphate <=> 5-O-(1-Carboxyvinyl)-3-phosphoshikimate. Phosphoenolpyruvate + Shikimate 3-phosphate <=> Orthophosphate + 5-O-(1-Carboxyvinyl)-3-phosphoshikimate (R03460, EC 2.5.1.19). Catalysed by 3-phosphoshikimate 1-carboxyvinyltransferase: HPOKI112_05565.
7. 5-O-(1-Carboxyvinyl)-3-phosphoshikimate <=> Chorismate. 5-O-(1-Carboxyvinyl)-3-phosphoshikimate <=> Chorismate + Orthophosphate (R01714, EC 4.2.3.5). Catalysed by chorismate synthase: HPOKI112_03725.

[Citrate cycle, first carbon oxidation, oxaloacetate => 2-oxoglutarate (module M00010, complete in this genome)]
1. Oxaloacetate + Acetyl-CoA <=> Citrate. Citrate + CoA <=> Acetyl-CoA + H2O + Oxaloacetate (R00351, EC 2.3.3.1). Catalysed by citrate synthase: gltA (HPOKI112_00160).
2. Citrate <=> Isocitrate. Citrate <=> cis-Aconitate + H2O (R01325, EC 4.2.1.3). Catalysed by aconitate hydratase 2 / 2-methylisocitrate dehydratase: HPOKI112_03135. Then: Isocitrate <=> cis-Aconitate + H2O (R01900, EC 4.2.1.3). Catalysed by aconitate hydratase 2 / 2-methylisocitrate dehydratase: HPOKI112_03135. Alternatively: Citrate <=> Isocitrate (R01324, EC 4.2.1.3). Catalysed by aconitate hydratase 2 / 2-methylisocitrate dehydratase: HPOKI112_03135.
3. Isocitrate <=> 2-Oxoglutarate. Isocitrate + NADP+ <=> Oxalosuccinate + NADPH + H+ (R01899, EC 1.1.1.42). Catalysed by isocitrate dehydrogenase: HPOKI112_00165. Then: Oxalosuccinate <=> 2-Oxoglutarate + CO2 (R00268, EC 1.1.1.42). Catalysed by isocitrate dehydrogenase: HPOKI112_00165. Alternatively: Isocitrate + NADP+ <=> 2-Oxoglutarate + CO2 + NADPH + H+ (R00267, EC 1.1.1.42). Catalysed by isocitrate dehydrogenase: HPOKI112_00165.

[UDP-MurNAc biosynthesis, Fru-6P => UDP-MurNAc (module M00995, complete in this genome)]
1. D-Fructose 6-phosphate <=> D-Glucosamine 6-phosphate. L-Glutamine + D-Fructose 6-phosphate <=> L-Glutamate + D-Glucosamine 6-phosphate (R00768, EC 2.6.1.16). Catalysed by glutamine---fructose-6-phosphate transaminase (isomerizing): HPOKI112_07775.
2. D-Glucosamine 6-phosphate <=> alpha-D-Glucosamine 1-phosphate. alpha-D-Glucosamine 1-phosphate <=> D-Glucosamine 6-phosphate (R02060, EC 5.4.2.10). Catalysed by phosphoglucosamine mutase: HPOKI112_00640.
3. alpha-D-Glucosamine 1-phosphate <=> N-Acetyl-alpha-D-glucosamine 1-phosphate. Acetyl-CoA + alpha-D-Glucosamine 1-phosphate <=> CoA + N-Acetyl-alpha-D-glucosamine 1-phosphate (R05332, EC 2.3.1.157). Catalysed by bifunctional UDP-N-acetylglucosamine pyrophosphorylase / glucosamine-1-phosphate N-acetyltransferase: glmU (HPOKI112_03630).
4. N-Acetyl-alpha-D-glucosamine 1-phosphate <=> UDP-N-acetyl-alpha-D-glucosamine. UTP + N-Acetyl-alpha-D-glucosamine 1-phosphate <=> Diphosphate + UDP-N-acetyl-alpha-D-glucosamine (R00416, EC 2.7.7.23). Catalysed by bifunctional UDP-N-acetylglucosamine pyrophosphorylase / glucosamine-1-phosphate N-acetyltransferase: glmU.
5. UDP-N-acetyl-alpha-D-glucosamine <=> UDP-N-acetyl-3-(1-carboxyvinyl)-D-glucosamine. Phosphoenolpyruvate + UDP-N-acetyl-alpha-D-glucosamine <=> UDP-N-acetyl-3-(1-carboxyvinyl)-D-glucosamine + Orthophosphate (R00660, EC 2.5.1.7). Catalysed by UDP-N-acetylglucosamine 1-carboxyvinyltransferase: HPOKI112_03800.
6. UDP-N-acetyl-3-(1-carboxyvinyl)-D-glucosamine <=> UDP-N-acetylmuramate. UDP-N-acetylmuramate + NAD+ <=> UDP-N-acetyl-3-(1-carboxyvinyl)-D-glucosamine + NADH + H+ (R03191, EC 1.3.1.98). Catalysed by UDP-N-acetylmuramate dehydrogenase: murB (HPOKI112_07160). Alternatively: UDP-N-acetylmuramate + NADP+ <=> UDP-N-acetyl-3-(1-carboxyvinyl)-D-glucosamine + NADPH + H+ (R03192, EC 1.3.1.98). Catalysed by UDP-N-acetylmuramate dehydrogenase: murB.

[Tryptophan biosynthesis, chorismate => tryptophan (module M00023, complete in this genome)]
1. Chorismate <=> Anthranilate. Chorismate + Ammonia <=> Anthranilate + Pyruvate + H2O (R00985, EC 4.1.3.27). Catalysed by anthranilate synthase component I: HPOKI112_06810; anthranilate synthase component II: HPOKI112_06805. Alternatively: Chorismate + L-Glutamine <=> Anthranilate + Pyruvate + L-Glutamate (R00986, EC 4.1.3.27). Catalysed by anthranilate synthase component I: HPOKI112_06810; anthranilate synthase component II: HPOKI112_06805.
2. Anthranilate <=> N-(5-Phospho-D-ribosyl)anthranilate. N-(5-Phospho-D-ribosyl)anthranilate + Diphosphate <=> Anthranilate + 5-Phospho-alpha-D-ribose 1-diphosphate (R01073, EC 2.4.2.18). Catalysed by anthranilate phosphoribosyltransferase: HPOKI112_06800.
3. N-(5-Phospho-D-ribosyl)anthranilate <=> 1-(2-Carboxyphenylamino)-1-deoxy-D-ribulose 5-phosphate (R03509, EC 5.3.1.24). Catalysed by indole-3-glycerol phosphate synthase / phosphoribosylanthranilate isomerase: HPOKI112_06795.
4. 1-(2-Carboxyphenylamino)-1-deoxy-D-ribulose 5-phosphate <=> Indoleglycerol phosphate. 1-(2-Carboxyphenylamino)-1-deoxy-D-ribulose 5-phosphate <=> Indoleglycerol phosphate + CO2 + H2O (R03508, EC 4.1.1.48). Catalysed by indole-3-glycerol phosphate synthase: HPOKI112_01670; indole-3-glycerol phosphate synthase / phosphoribosylanthranilate isomerase: HPOKI112_06795.
5. Indoleglycerol phosphate <=> L-Tryptophan. L-Serine + Indoleglycerol phosphate <=> L-Tryptophan + D-Glyceraldehyde 3-phosphate + H2O (R02722, EC 4.2.1.20). Catalysed by tryptophan synthase alpha chain: HPOKI112_06785; tryptophan synthase beta chain: HPOKI112_06790.

[Threonine biosynthesis, aspartate => homoserine => threonine (module M00018, complete in this genome)]
1. L-Aspartate <=> 4-Phospho-L-aspartate. ATP + L-Aspartate <=> ADP + 4-Phospho-L-aspartate (R00480, EC 2.7.2.4). Catalysed by aspartate kinase: HPOKI112_06530.
2. 4-Phospho-L-aspartate <=> L-Aspartate 4-semialdehyde. L-Aspartate 4-semialdehyde + Orthophosphate + NADP+ <=> 4-Phospho-L-aspartate + NADPH + H+ (R02291, EC 1.2.1.11). Catalysed by aspartate-semialdehyde dehydrogenase: HPOKI112_06285.
3. L-Aspartate 4-semialdehyde <=> L-Homoserine. L-Homoserine + NAD+ <=> L-Aspartate 4-semialdehyde + NADH + H+ (R01773, EC 1.1.1.3). Catalysed by homoserine dehydrogenase: HPOKI112_02915. Alternatively: L-Homoserine + NADP+ <=> L-Aspartate 4-semialdehyde + NADPH + H+ (R01775, EC 1.1.1.3). Catalysed by homoserine dehydrogenase: HPOKI112_02915.
4. L-Homoserine <=> O-Phospho-L-homoserine. ATP + L-Homoserine <=> ADP + O-Phospho-L-homoserine (R01771, EC 2.7.1.39). Catalysed by homoserine kinase: HPOKI112_02280.
5. O-Phospho-L-homoserine <=> L-Threonine. O-Phospho-L-homoserine + H2O <=> L-Threonine + Orthophosphate (R01466, EC 4.2.3.1). Catalysed by threonine synthase: HPOKI112_00775.

[Pyrimidine deoxyribonucleotide biosynthesis, UDP => dTTP (module M00938, complete in this genome)]
1. UDP <=> dUDP. Reaction R02018 (HPOKI112_03655, HPOKI112_05750), as in step 7 of module M00053.
2. dUDP <=> dUTP. Reaction R02331 (ndk), as in step 8 of module M00053.
3. dUTP <=> dUMP. dUTP + H2O <=> dUMP + Diphosphate (R02100, EC 3.6.1.23). Catalysed by dUTP diphosphatase: HPOKI112_02705.
4. dUMP <=> dTMP. 5,10-Methylenetetrahydrofolate + dUMP + NADPH + H+ <=> Tetrahydrofolate + dTMP + NADP+ (R06613, EC 2.1.1.148). Catalysed by thymidylate synthase (FAD): HPOKI112_07780.
5. dTMP <=> dTDP. ATP + dTMP <=> ADP + dTDP (R02094, EC 2.7.4.9). Catalysed by dTMP kinase: HPOKI112_07470.
6. dTDP <=> dTTP. ATP + dTDP <=> ADP + dTTP (R02093, EC 2.7.4.6). Catalysed by nucleoside-diphosphate kinase: ndk.

[CMP-Pse5Ac7Ac biosynthesis, UDP-GlcNAc => CMP-Pse5Ac7Ac (module M01007, complete in this genome)]
1. UDP-N-acetyl-alpha-D-glucosamine <=> UDP-2-acetamido-2,6-dideoxy-beta-L-arabino-hexos-4-ulose. UDP-N-acetyl-alpha-D-glucosamine <=> UDP-2-acetamido-2,6-dideoxy-beta-L-arabino-hexos-4-ulose + H2O (R09697, EC 4.2.1.115). Catalysed by UDP-N-acetylglucosamine 4,6-dehydratase: HPOKI112_02815.
2. UDP-2-acetamido-2,6-dideoxy-beta-L-arabino-hexos-4-ulose <=> UDP-4-amino-4,6-dideoxy-N-acetyl-beta-L-altrosamine. UDP-4-amino-4,6-dideoxy-N-acetyl-beta-L-altrosamine + 2-Oxoglutarate <=> UDP-2-acetamido-2,6-dideoxy-beta-L-arabino-hexos-4-ulose + L-Glutamate (R09825, EC 2.6.1.92). Catalysed by UDP-4-amino-4,6-dideoxy-L-N-acetyl-beta-L-altrosamine transaminase: HPOKI112_05740.
3. UDP-4-amino-4,6-dideoxy-N-acetyl-beta-L-altrosamine <=> UDP-2,4-bis(acetamido)-2,4,6-trideoxy-beta-L-altropyranose. UDP-4-amino-4,6-dideoxy-N-acetyl-beta-L-altrosamine + Acetyl-CoA <=> UDP-2,4-bis(acetamido)-2,4,6-trideoxy-beta-L-altropyranose + CoA (R09842, EC 2.3.1.202). Catalysed by UDP-4-amino-4,6-dideoxy-N-acetyl-beta-L-altrosamine N-acetyltransferase: HPOKI112_01935.
4. UDP-2,4-bis(acetamido)-2,4,6-trideoxy-beta-L-altropyranose <=> 2,4-Bis(acetamido)-2,4,6-trideoxy-beta-L-altropyranose. UDP-2,4-bis(acetamido)-2,4,6-trideoxy-beta-L-altropyranose + H2O <=> 2,4-Bis(acetamido)-2,4,6-trideoxy-beta-L-altropyranose + UDP (R09834, EC 3.6.1.57). Catalysed by UDP-2,4-diacetamido-2,4,6-trideoxy-beta-L-altropyranose hydrolase: HPOKI112_01930.
5. 2,4-Bis(acetamido)-2,4,6-trideoxy-beta-L-altropyranose <=> Pseudaminic acid. 2,4-Bis(acetamido)-2,4,6-trideoxy-beta-L-altropyranose + Phosphoenolpyruvate + H2O <=> Pseudaminic acid + Orthophosphate (R09841, EC 2.5.1.97). Catalysed by pseudaminic acid synthase: HPOKI112_01195.
6. Pseudaminic acid <=> CMP-pseudaminic acid. Pseudaminic acid + CTP <=> CMP-pseudaminic acid + Diphosphate (R09843, EC 2.7.7.81). Catalysed by pseudaminic acid cytidylyltransferase: HPOKI112_01925.

[Guanine ribonucleotide biosynthesis, IMP => GDP,GTP (module M00050, complete in this genome)]
1. IMP <=> Xanthosine 5'-phosphate. IMP + NAD+ + H2O <=> Xanthosine 5'-phosphate + NADH + H+ (R01130, EC 1.1.1.205). Catalysed by IMP dehydrogenase: HPOKI112_02875.
2. Xanthosine 5'-phosphate <=> GMP. ATP + Xanthosine 5'-phosphate + Ammonia <=> AMP + Diphosphate + GMP (R01230, EC 6.3.5.2). Catalysed by GMP synthase (glutamine-hydrolysing): HPOKI112_05525. Alternatively: ATP + Xanthosine 5'-phosphate + L-Glutamine + H2O <=> AMP + Diphosphate + GMP + L-Glutamate (R01231, EC 6.3.5.2). Catalysed by GMP synthase (glutamine-hydrolysing): HPOKI112_05525.
3. GMP <=> GDP. ATP + GMP <=> ADP + GDP (R00332, EC 2.7.4.8). Catalysed by guanylate kinase: HPOKI112_01895.
4. GDP <=> GTP. ATP + GDP <=> ADP + GTP (R00330, EC 2.7.4.6). Catalysed by nucleoside-diphosphate kinase: ndk.

[Pyrimidine ribonucleotide biosynthesis, UMP => UDP/UTP,CDP/CTP (module M00052, complete in this genome)]
1. UMP <=> UDP. ATP + UMP <=> ADP + UDP (R00158, EC 2.7.4.22). Catalysed by uridylate kinase: pyrH (HPOKI112_03145).
2. UDP <=> UTP. ATP + UDP <=> ADP + UTP (R00156, EC 2.7.4.6). Catalysed by nucleoside-diphosphate kinase: ndk.
3. UTP <=> CTP. ATP + UTP + Ammonia <=> ADP + Orthophosphate + CTP (R00571, EC 6.3.4.2). Catalysed by CTP synthase: pyrG (HPOKI112_02010). Alternatively: ATP + UTP + L-Glutamine + H2O <=> ADP + Orthophosphate + CTP + L-Glutamate (R00573, EC 6.3.4.2). Catalysed by CTP synthase: pyrG.
4. CTP <=> CDP. ATP + CDP <=> ADP + CTP (R00570, EC 2.7.4.6). Catalysed by nucleoside-diphosphate kinase: ndk.

[ADP-LDmanHep biosynthesis, sedoheptulose-7P => ADP-LDmanHep (module M00064, complete in this genome)]
1. Sedoheptulose 7-phosphate <=> D-glycero-beta-D-manno-Heptose 7-phosphate (R05645, EC 5.3.1.28). Catalysed by D-sedoheptulose 7-phosphate isomerase: HPOKI112_02745.
2. D-glycero-beta-D-manno-Heptose 7-phosphate <=> D-glycero-beta-D-manno-Heptose 1,7-bisphosphate. ATP + D-glycero-beta-D-manno-Heptose 7-phosphate <=> ADP + D-glycero-beta-D-manno-Heptose 1,7-bisphosphate (R05646, EC 2.7.1.167). Catalysed by D-beta-D-heptose 7-phosphate kinase / D-beta-D-heptose 1-phosphate adenosyltransferase: HPOKI112_02740.
3. D-glycero-beta-D-manno-Heptose 1,7-bisphosphate <=> D-glycero-beta-D-manno-Heptose 1-phosphate. D-glycero-beta-D-manno-Heptose 1,7-bisphosphate + H2O <=> D-glycero-beta-D-manno-Heptose 1-phosphate + Orthophosphate (R05647, EC 3.1.3.82). Catalysed by D-glycero-D-manno-heptose 1,7-bisphosphate phosphatase: HPOKI112_02730.
4. D-glycero-beta-D-manno-Heptose 1-phosphate <=> ADP-D-glycero-beta-D-manno-heptose. ATP + D-glycero-beta-D-manno-Heptose 1-phosphate <=> Diphosphate + ADP-D-glycero-beta-D-manno-heptose (R05644, EC 2.7.7.70). Catalysed by D-beta-D-heptose 7-phosphate kinase / D-beta-D-heptose 1-phosphate adenosyltransferase: HPOKI112_02740.
5. ADP-D-glycero-beta-D-manno-heptose <=> ADP-L-glycero-beta-D-manno-heptose (R05176, EC 5.1.3.20). Catalysed by ADP-L-glycero-D-manno-heptose 6-epimerase: HPOKI112_02735.

[Pentose phosphate pathway, non-oxidative phase, fructose-6P => ribose-5P (module M00007, complete in this genome)]
1. D-Fructose 6-phosphate + D-Glyceraldehyde 3-phosphate <=> D-Erythrose 4-phosphate + D-Xylulose 5-phosphate (R01067, EC 2.2.1.1). Catalysed by transketolase: HPOKI112_02085.
2. D-Erythrose 4-phosphate + D-Fructose 6-phosphate <=> Sedoheptulose 7-phosphate + D-Glyceraldehyde 3-phosphate. Sedoheptulose 7-phosphate + D-Glyceraldehyde 3-phosphate <=> D-Erythrose 4-phosphate + D-Fructose 6-phosphate (R08575, EC 2.2.1.2). Catalysed by transaldolase: HPOKI112_07575.
3. Sedoheptulose 7-phosphate + D-Glyceraldehyde 3-phosphate <=> D-Ribose 5-phosphate + D-Xylulose 5-phosphate (R01641, EC 2.2.1.1). Catalysed by transketolase: HPOKI112_02085.
4. D-Xylulose 5-phosphate <=> D-Ribulose 5-phosphate. D-Ribulose 5-phosphate <=> D-Xylulose 5-phosphate (R01529, EC 5.1.3.1). Catalysed by ribulose-phosphate 3-epimerase: HPOKI112_07875.
5. D-Ribulose 5-phosphate <=> D-Ribose 5-phosphate. D-Ribose 5-phosphate <=> D-Ribulose 5-phosphate (R01056, EC 5.3.1.6). Catalysed by ribose 5-phosphate isomerase B: HPOKI112_04175.

[Coenzyme A biosynthesis, pantothenate => CoA (module M00120, complete in this genome)]
1. Pantothenate <=> D-4'-Phosphopantothenate. ATP + Pantothenate <=> ADP + D-4'-Phosphopantothenate (R03018, EC 2.7.1.33). Catalysed by type III pantothenate kinase: HPOKI112_02720.
2. D-4'-Phosphopantothenate <=> (R)-4'-Phosphopantothenoyl-L-cysteine. CTP + D-4'-Phosphopantothenate + L-Cysteine <=> CMP + Diphosphate + (R)-4'-Phosphopantothenoyl-L-cysteine (R04231, EC 6.3.2.5). Catalysed by phosphopantothenoylcysteine decarboxylase / phosphopantothenate---cysteine ligase: HPOKI112_02810.
3. (R)-4'-Phosphopantothenoyl-L-cysteine <=> Pantetheine 4'-phosphate. (R)-4'-Phosphopantothenoyl-L-cysteine <=> Pantetheine 4'-phosphate + CO2 (R03269, EC 4.1.1.36). Catalysed by phosphopantothenoylcysteine decarboxylase / phosphopantothenate---cysteine ligase: HPOKI112_02810.
4. Pantetheine 4'-phosphate <=> Dephospho-CoA. ATP + Pantetheine 4'-phosphate <=> Diphosphate + Dephospho-CoA (R03035, EC 2.7.7.3). Catalysed by pantetheine-phosphate adenylyltransferase: HPOKI112_07475.
5. Dephospho-CoA <=> CoA. ATP + Dephospho-CoA <=> ADP + CoA (R00130, EC 2.7.1.24). Catalysed by dephospho-CoA kinase: HPOKI112_02865.

[Biotin biosynthesis, pimeloyl-ACP/CoA => biotin (module M00123, complete in this genome)]
1. Pimeloyl-[acyl-carrier protein] <=> 8-Amino-7-oxononanoate. Pimeloyl-[acyl-carrier protein] + L-Alanine <=> 8-Amino-7-oxononanoate + Acyl-carrier protein + CO2 (R10124, EC 2.3.1.47). Catalysed by 8-amino-7-oxononanoate synthase: HPOKI112_04050.
2. New starting compound: Pimeloyl-CoA <=> 8-Amino-7-oxononanoate. Pimeloyl-CoA + L-Alanine <=> 8-Amino-7-oxononanoate + CoA + CO2 (R03210, EC 2.3.1.47). Catalysed by 8-amino-7-oxononanoate synthase: HPOKI112_04050.
3. 8-Amino-7-oxononanoate <=> 7,8-Diaminononanoate. S-Adenosyl-L-methionine + 8-Amino-7-oxononanoate <=> S-Adenosyl-4-methylthio-2-oxobutanoate + 7,8-Diaminononanoate (R03231, EC 2.6.1.62). Catalysed by adenosylmethionine---8-amino-7-oxononanoate aminotransferase: HPOKI112_05140.
4. 7,8-Diaminononanoate <=> Dethiobiotin. ATP + 7,8-Diaminononanoate + CO2 <=> ADP + Orthophosphate + Dethiobiotin (R03182, EC 6.3.3.3). Catalysed by dethiobiotin synthetase: HPOKI112_00175.
5. Dethiobiotin <=> Biotin. Dethiobiotin + Sulfur donor + 2 S-Adenosyl-L-methionine + 2 e- + 2 H+ <=> Biotin + 2 L-Methionine + 2 5'-Deoxyadenosine (R01078, EC 2.8.1.6). Catalysed by biotin synthase: HPOKI112_00350.

[Molybdenum cofactor biosynthesis, GTP => molybdenum cofactor (module M00880, complete in this genome)]
1. GTP <=> (8S)-3',8-Cyclo-7,8-dihydroguanosine 5'-triphosphate. GTP + S-Adenosyl-L-methionine + Reduced acceptor <=> (8S)-3',8-Cyclo-7,8-dihydroguanosine 5'-triphosphate + 5'-Deoxyadenosine + L-Methionine + Acceptor (R09394, EC 4.1.99.22). Catalysed by GTP 3',8-cyclase: HPOKI112_03190.
2. (8S)-3',8-Cyclo-7,8-dihydroguanosine 5'-triphosphate <=> Precursor Z. (8S)-3',8-Cyclo-7,8-dihydroguanosine 5'-triphosphate + H2O <=> Precursor Z + Diphosphate (R11372, EC 4.6.1.17). Catalysed by cyclic pyranopterin monophosphate synthase: HPOKI112_03040.
3. Precursor Z <=> Molybdopterin. Precursor Z + 2 Thiocarboxy-[sulfur-carrier protein] <=> Molybdopterin + 2 Sulfur-carrier protein (R09395, EC 2.8.1.12). Catalysed by molybdopterin synthase catalytic subunit: HPOKI112_03030.
4. Molybdopterin <=> Adenylated molybdopterin. ATP + Molybdopterin <=> Diphosphate + Adenylated molybdopterin (R09726, EC 2.7.7.75). Catalysed by molybdopterin adenylyltransferase: HPOKI112_03035.
5. Adenylated molybdopterin <=> Molybdoenzyme molybdenum cofactor. Adenylated molybdopterin + Molybdate <=> Molybdoenzyme molybdenum cofactor + AMP + H2O (R09735, EC 2.10.1.1). Catalysed by molybdopterin molybdotransferase: HPOKI112_01155.

[Menaquinone biosynthesis, modified futalosine pathway (module M00931, complete in this genome)]
1. Chorismate <=> 3-[(1-Carboxyvinyl)oxy]benzoate. Chorismate <=> 3-[(1-Carboxyvinyl)oxy]benzoate + H2O (R10666, EC 4.2.1.151). Catalysed by chorismate dehydratase: HPOKI112_03140.
2. 3-[(1-Carboxyvinyl)oxy]benzoate <=> 6-Amino-6-deoxyfutalosine. S-Adenosyl-L-methionine + 3-[(1-Carboxyvinyl)oxy]benzoate + H2O <=> 6-Amino-6-deoxyfutalosine + L-Methionine + HCO3- (R10667, EC 2.5.1.120). Catalysed by aminodeoxyfutalosine synthase: HPOKI112_03770.
3. 6-Amino-6-deoxyfutalosine <=> Dehypoxanthine futalosine. 6-Amino-6-deoxyfutalosine + H2O <=> Dehypoxanthine futalosine + Adenine (R10668, EC 3.2.2.30). Catalysed by adenosylhomocysteine/aminodeoxyfutalosine nucleosidase: HPOKI112_00725.
